Pathway: Sulfur cycle - Thiolapillus brandeum
KEGG pathway tbn01320
Organism: Thiolapillus brandeum (Prokaryotes > Bacteria > other Gammaproteobacteria > Thiolapillus)
Projected from a reference pathway through KEGG orthologs, so not all of it need apply to this organism.
Class: Pathway map

Dissimilatory sulfate reduction, sulfate => H2S (module M00596, complete in this genome):
(1) Sulfate => Adenylyl sulfate. ATP + Sulfate <=> Diphosphate + Adenylyl sulfate (R00529, EC 2.7.7.4). Catalysed by sulfate adenylyltransferase: TBH_C1496.
(2) Adenylyl sulfate => Sulfite. AMP + Sulfite + FAD <=> Adenylyl sulfate + FADH2 (R08553, EC 1.8.99.2). Catalysed by adenylylsulfate reductase, subunit A: TBH_C0422; adenylylsulfate reductase, subunit B: TBH_C0421.
(3) Sulfite => Protein-trisulfide. Protein-trisulfide + NAD+ + 3 H2O <=> Protein dithiol + Sulfite + NADH + H+ (R00861, EC 1.8.1.22). Catalysed by dissimilatory sulfite reductase alpha subunit: dsrA (TBH_C2462); dissimilatory sulfite reductase beta subunit: dsrB (TBH_C2461); dissimilatory sulfite reductase flavoprotein subunit: TBH_C2454.
(4) Protein-trisulfide => Hydrogen sulfide. Hydrogen sulfide + Protein dithiol + 2 p-Benzoquinone <=> Protein-trisulfide + 2 Hydroquinone (R13227, EC 1.8.5.10). Catalysed by [DsrC]-trisulfide reductase subunit M: TBH_C2456; [DsrC]-trisulfide reductase subunit K: TBH_C2455; [DsrC]-trisulfide reductase subunit J: TBH_C2453; [DsrC]-trisulfide reductase subunit O: TBH_C2452; [DsrC]-trisulfide reductase subunit P: TBH_C2451.

Further reactions:
  Adenylyl sulfate => 3'-Phosphoadenylyl sulfate. ATP + Adenylyl sulfate <=> ADP + 3'-Phosphoadenylyl sulfate (R00509, EC 2.7.1.25). Catalysed by adenylylsulfate kinase: TBH_C2801.
  Thiosulfate => Sulfate. Thiosulfate + 5 H2O + 8 Ferricytochrome c <=> 2 Sulfate + 8 Ferrocytochrome c + 10 H+ (R10151). Catalysed by L-cysteine S-thiosulfotransferase: soxA (TBH_C2347); L-cysteine S-thiosulfotransferase: soxX (TBH_C2346); S-sulfosulfanyl-L-cysteine sulfohydrolase: soxB (TBH_C2351); sulfur-oxidizing protein SoxY: soxY (TBH_C2349); sulfur-oxidizing protein SoxZ: soxZ (TBH_C2350).
  Hydrogen sulfide => Sulfur. Hydrogen sulfide + 2 Ferricytochrome c <=> Sulfur + 2 Ferrocytochrome c + 2 H+ (R09499, EC 1.8.2.3). Catalysed by sulfide dehydrogenase [flavocytochrome c] flavoprotein chain: TBH_C2099; cytochrome subunit of sulfide dehydrogenase: TBH_C2100, TBH_C2101.

Modules complete in this genome:
  Sulfur oxidation, SOX system, thiosulfate => sulfate (M00595)
  Dissimilatory sulfate reduction, sulfate => H2S (M00596)
  Sulfide oxidation, sulfide => sulfur (M00985)
